Phosphonate and phosphinate metabolism in Escherichia coli
Subsystem of 562.0 (lanl/friendlyNets), a genome-scale metabolic model of Escherichia coli. It holds 3 reactions and 6 genes.
The model file names no subsystems; reactions are grouped by the subsystem or pathway that their identifiers have in BiGG, VMH, KEGG or MetaCyc, so a group may be only a fragment of its pathway.

- (methyl)phosphonate + ATP → RPnTP + Adenine in the cytosol. ATP:methylphosphonate 5-triphosphoribosyltransferase (EC 2.7.8.37), encoded by MCZ6947736.1 or MCZ6947738.1 or MCZ6947737.1 or MCZ6947733.1.
- H2O + RPnTP → 1-O-(methylphosphinato)-5-O-phosphonato-alpha-D-ribofuranose + PPi + 2 H+ in the cytosol. RXN0-6733 (EC 3.6.1.63), encoded by MCZ6947732.1.
- 5-phospho-alpha-D-ribose 1,2-cyclic phosphate + H2O → H+ + Ribose 1,5-bisphosphate in the cytosol. 5-phospho-alpha-D-ribose 1,2-cyclic phosphate 2-phosphohydrolase (alpha-D-ribose 1,5-bisphosphate-forming) (EC 3.1.4.55), encoded by MCZ6947729.1.

Genes: MCZ6947736.1, MCZ6947738.1, MCZ6947737.1, MCZ6947733.1, MCZ6947732.1, MCZ6947729.1